Path2Models BMID000000142490: beta-Alanine metabolism
Organism: Escherichia coli O7:K1 str. CE10
8 reactions and 11 genes.
The model assigns no subsystems; reactions are grouped by the KEGG pathway of their KEGG reaction, so a group may be only a fragment of its pathway. Arrows are two-way because the pipeline did not curate directions.

1. 5,6-Dihydrouracil amidohydrolase, EC 3.5.2.2
   H2O + 5,6-dihydrouracil ⇌ H(+) + N-carbamoyl-beta-alaninate  (intracellular)
   Genes: CE10_3312

2. 4-aminobutanal:NAD+ 1-oxidoreductase, EC 1.2.1.-, 1.2.1.19, 1.2.1.3
   H2O + 4-ammoniobutanal + NAD(+) ⇌ 2 H(+) + NADH(2-) + 4-aminobutanoate  (intracellular)
   Genes: CE10_1637

3. S-adenosylmethioninamine:spermidine 3-aminopropyltransferase, EC 2.5.1.16, 2.5.1.22
   H(+) + 5'-S-methyl-5'-thioadenosine + spermine(4+) ⇌ spermidine(3+) + S-adenosylmethioninaminium  (intracellular)
   Genes: CE10_0121

4. 3-Hydroxypropionyl-CoA hydro-lyase, EC 4.2.1.116, 4.2.1.17
   H2O + acryloyl-CoA(4-) ⇌ 3-hydroxypropanoyl-CoA(4-)  (intracellular)
   Genes: CE10_2727 or CE10_4505

5. beta-alanine:2-oxoglutarate aminotransferase, EC 2.6.1.19, 2.6.1.55
   3-oxopropanoate + L-glutamate ⇌ beta-alanine zwitterion + 2-oxoglutarate  (intracellular)
   Genes: CE10_1550 or CE10_3080

6. (R)-Pantoate:beta-alanine ligase (AMP-forming), EC 6.3.2.1
   H(+) + diphosphate(3-) + AMP + (R)-pantothenate ⇌ beta-alanine zwitterion + ATP + (R)-pantoate  (intracellular)
   Genes: CE10_0135

7. L-aspartate 1-carboxy-lyase (beta-alanine-forming), EC 4.1.1.11, 4.1.1.15
   H(+) + L-aspartate(1-) ⇌ CO(2) + beta-alanine zwitterion  (intracellular)
   Genes: CE10_1683 or CE10_4061 or CE10_0132

8. L-Alanine:3-oxopropanoate aminotransferase, EC 2.6.1.18
   3-oxopropanoate + L-alanine zwitterion ⇌ beta-alanine zwitterion + pyruvate  (intracellular)
   Genes: CE10_1550 or CE10_3080

Genes: CE10_3312, CE10_1637, CE10_0121, CE10_2727, CE10_4505, CE10_1550, CE10_3080, CE10_0135, CE10_1683, CE10_4061, CE10_0132